AGORA2 Cutibacterium acnes TypeIA2 P acn33: Propanoate metabolism
Organism: Cutibacterium acnes TypeIA2 P acn33
11 reactions and 18 genes.

1. 2-Hydroxybutyrate:NAD+ Oxidoreductase (2HBO), EC 1.1.1.27
   2-Hydroxybutyrate + NAD+ <=> 2-Oxobutanoate + H+ + NADH  (cytosol)
   Genes: TIA2EST2_RS00065 or TIA2EST2_RS04355 or WP_002515491.1 or TIA2EST2_RS09630

2. Acetoacetyl Coenzyme A:Acetate Coa-Transferase (AACOAT), EC 6.2.1.16
   Acetoacetate + ATP + CoA => Acetoacetyl-CoA + AMP + Diphosphate  (cytosol)
   Genes: unknown gene and (TIA2EST2_RS11040 or TIA2EST2_RS08490 or TIA2EST2_RS08005)

3. ATP:branched-chain-fatty-acid 1-phosphotransferase (BFAPT)
   ATP + H+ + Isobutyrate, 2-Methylpropanoate <=> 2-Methylpropanoyl phosphate + ADP  (cytosol)
   Genes: WP_002514581.1

4. Methylmalonyl-CoA mutase (MMM2r), EC 5.4.99.2
   Succinyl-CoA <=> (R)-methylmalonyl-CoA(5-)  (cytosol)
   Genes: WP_002515157.1 or TIA2EST2_RS02980

5. methylmalonyl-CoA epimerase (MME), EC 5.1.99.1
   (R)-methylmalonyl-CoA(5-) <=> (S)-methylmalonyl-CoA(5-)  (cytosol)
   Genes: WP_002513611.1

6. S 2 Methyl 3 oxopropanoyl CoA pyruvate carboxyltransferase (PYRCT)
   (S)-methylmalonyl-CoA(5-) + Pyruvate <=> Oxaloacetate + Propanoyl-CoA  (cytosol)
   Genes: TIA2EST2_RS04885 or WP_002517819.1

7. Malonyl CoA pyruvate carboxytransferase (MALCOAPYRCT)
   Malonyl-CoA + Pyruvate <=> Acetyl-CoA + Oxaloacetate  (cytosol)
   Genes: WP_002517819.1 or TIA2EST2_RS04885

8. Phosphate acetyltransferase (PTA2), EC 2.3.1.8
   phosphate + Propanoyl-CoA => CoA + Propanoyl phosphate  (cytosol)

9. Propionate kinase (PPAKr), EC 2.7.2.1
   ADP + Propanoyl phosphate <=> ATP + Propionate  (cytosol)

10. Acetate Coenzyme A Ligase (ADP-Forming) (ACCOAL), EC 6.2.1.13
   ATP + CoA + Propionate => ADP + phosphate + Propanoyl-CoA  (cytosol)
   Genes: unknown gene and (TIA2EST2_RS12080 or TIA2EST2_RS04465 or TIA2EST2_RS04470)

11. 3-Oxopropanoate:NADP+ oxidoreductase (decarboxylating, CoA-acetylating) (MMSAD5)
   CoA + 3-oxopropanoate + NADP+ <=> H+ + Malonyl-CoA + NADPH  (cytosol)
   Genes: WP_002517116.1 or TIA2EST2_RS01570